Lactobacillus paracasei subsp. paracasei Lpp125 (Tjmoutinho/Lactobacillus): Carbon fixation in photosynthetic organisms
Organism: Lacticaseibacillus paracasei subsp. paracasei Lpp125
3 reactions and 4 genes.
The model file names no subsystems; reactions are grouped by the subsystem or pathway that their identifiers have in BiGG, VMH, KEGG or MetaCyc, so a group may be only a fragment of its pathway.

1. Sedoheptulose 1,7-bisphosphate D-glyceraldehyde-3-phosphate-lyase, EC 4.1.2.-, 4.1.2.13
   Sedoheptulose 1,7-bisphosphate <=> Glycerone-phosphate + D-Erythrose4-phosphate  (cytosol)
   Genes: 1256216_._3_._peg_._1289

2. Sedoheptulose 1,7-bisphosphate 1-phosphohydrolase, EC 3.1.3.11, 3.1.3.37
   H2O + Sedoheptulose 1,7-bisphosphate => Phosphate + Sedoheptulose7-phosphate  (cytosol)
   Genes: 1256216_._3_._peg_._1966

3. D-fructose-6-phosphate D-erythrose-4-phosphate-lyase (adding phosphate; acetyl-phosphate-forming), EC 4.1.2.22
   Phosphate + D-fructose-6-phosphate => H2O + Acetylphosphate + D-Erythrose4-phosphate  (cytosol)
   Genes: 1256216_._3_._peg_._658 or 1256216_._3_._peg_._861

Genes: 1256216_._3_._peg_._1289, 1256216_._3_._peg_._1966, 1256216_._3_._peg_._658, 1256216_._3_._peg_._861